Thiamine metabolism in an organism or community that the file does not name
Subsystem of bin78.mdl (vicru93/Community-scale-metabolic-modelling-in-AD), a genome-scale metabolic model of an organism or community that the file does not name. It holds 9 reactions and 12 genes.
The model file names no subsystems; reactions are grouped by the subsystem or pathway that their identifiers have in BiGG, VMH, KEGG or MetaCyc, so a group may be only a fragment of its pathway.

1. ATP:4-amino-5-hydroxymethyl-2-methylpyrimidine 5-phosphotransferase, EC 2.7.1.49
   ATP + Toxopyrimidine → ADP + H+ + 4-Amino-5-phosphomethyl-2-methylpyrimidine  (cytosol)
   Genes: bin78.fa_assembly.RAST.CDS.109 and bin78.fa_assembly.RAST.CDS.109_mRNA

2. ATP:4-amino-2-methyl-5-phosphomethylpyrimidine phosphotransferase, EC 2.7.4.7
   ATP + H+ + 4-Amino-5-phosphomethyl-2-methylpyrimidine → ADP + 4-Amino-2-methyl-5-diphosphomethylpyrimidine  (cytosol)
   Genes: bin78.fa_assembly.RAST.CDS.109 and bin78.fa_assembly.RAST.CDS.109_mRNA

3. 2-methyl-4-amino-5-hydroxymethylpyrimidine-diphosphate:4-methyl-5-(2-phosphoethyl)-thiazole 2-methyl-4-aminopyridine-5-methenyltransferase, EC 2.5.1.3
   4-Methyl-5--2-phosphoethyl-thiazole + 4-Amino-2-methyl-5-diphosphomethylpyrimidine → PPi + Thiamine phosphate  (cytosol)
   Genes: bin78.fa_assembly.RAST.CDS.568 and bin78.fa_assembly.RAST.CDS.568_mRNA

4. ATP:thiamin-phosphate phosphotransferase, EC 2.7.4.16
   ATP + H+ + Thiamine phosphate → ADP + TPP  (cytosol)
   Genes: bin78.fa_assembly.RAST.CDS.1247_mRNA and bin78.fa_assembly.RAST.CDS.1247

5. thiamine-phosphate diphosphorylase, EC 2.5.1.3
   2 H+ + 4-Amino-2-methyl-5-diphosphomethylpyrimidine + 2-(2-Carboxy-4-methylthiazol-5-yl)ethyl phosphate → CO2 + PPi + Thiamine phosphate  (cytosol)
   Genes: bin78.fa_assembly.RAST.CDS.568 and bin78.fa_assembly.RAST.CDS.568_mRNA

6. 1-Deoxy-D-xylulose-5-phosphate pyruvate-lyase (carboxylating), EC 2.2.1.7
   Pyruvate + H+ + Glyceraldehyde3-phosphate → CO2 + 1-deoxy-D-xylulose5-phosphate  (cytosol)
   Genes: bin78.fa_assembly.RAST.CDS.7_mRNA and bin78.fa_assembly.RAST.CDS.7

7. 2-(2-carboxy-4-methylthiazol-5-yl)ethyl phosphate isomerase, EC 5.3.99.10
   (2R,5Z)-4-methyl-5-[2-(phosphonatooxy)ethylidene]-2,5-dihydro-1,3-thiazole-2-carboxylate → 2-(2-Carboxy-4-methylthiazol-5-yl)ethyl phosphate  (cytosol)
   Genes: bin78.fa_assembly.RAST.CDS.567 and bin78.fa_assembly.RAST.CDS.567_mRNA

8. thiC (gene name), EC 4.1.99.17
   S-Adenosyl-L-methionine + AIR → Formate + L-Methionine + H+ + CO + 4-Amino-5-phosphomethyl-2-methylpyrimidine + 5'-Deoxyadenosine  (cytosol)
   Genes: bin78.fa_assembly.RAST.CDS.315_mRNA and bin78.fa_assembly.RAST.CDS.315

9. ATP:thiamine diphosphotransferase, EC 2.7.6.2
   ATP + Thiamin → AMP + TPP + H+  (cytosol)